# Phospholipid Biosynthesis CL(10:0/16:1(11Z)/16:1(11Z)/20:0) (PW756901)

Organism: Escherichia coli
Category: Metabolic

## Reactions among these elements
1. Dihydroxyacetone phosphate + Hydrogen Ion + NADPH => NADP + Glycerol 3-phosphate; catalyst: glycerol-3-phosphate dehydrogenase (aerobic) (gpsA)
2. CDP-DG(10:0/16:1(11Z)) + Glycerol 3-phosphate => PGP(10:0/16:1(11Z)) + Hydrogen Ion + Cytidine monophosphate; catalyst: CDP-diacylglycerol--glycerol-3-phosphate 3-phosphatidyltransferase
3. Decanoyl-CoA + Glycerol 3-phosphate => Coenzyme A + LysoPA(10:0/0:0); catalyst: Glycerol-3-phosphate acyltransferase, glycerol-3-phosphate acyltransferase (plsB)

## Proteins
Glycerol-3-phosphate dehydrogenase [NAD(P)+] (gpsA, P0A6S7); Glycerol-3-phosphate acyltransferase (plsB, P0A7A7); 1-acyl-sn-glycerol-3-phosphate acyltransferase (plsC, P26647); Phosphatidate cytidylyltransferase (cdsA, P0ABG1); CDP-diacylglycerol--serine O-phosphatidyltransferase (pssA, P23830); Phosphatidylserine decarboxylase proenzyme (psd, P0A8K1); CDP-diacylglycerol--glycerol-3-phosphate 3-phosphatidyltransferase (pgsA, P0ABF8); Phosphatidylglycerophosphatase B (pgpB, P0A924); Phosphatidylglycerophosphatase A (pgpA, P18200); Cardiolipin synthase C (clsC, P75919)

## Metabolites
Carbon dioxide; CDP-DG(10:0/16:1(11Z)); Coenzyme A; Cytidine monophosphate; Cytidine triphosphate; Decanoyl-CoA; DG(10:0/16:1(11Z)/0:0); Dihydroxyacetone phosphate; Ethanolamine; Glycerol 3-phosphate; Hydrogen Ion; L-Serine; LysoPA(10:0/0:0); NADP; NADPH; PE(10:0/16:1(11Z)); PG(10:0/16:1(11Z)); PGP(10:0/16:1(11Z)); Phosphate; PS(10:0/16:1(11Z)); Pyrophosphate; Water

## Description
Phospholipids are membrane components in E. coli. The major phospholipids of E. coli are phosphatidylethanolamine, phosphatidylglycerol and cardiolipin. All phospholipids contain sn-glycerol-3-phosphate esterified with fatty acids at the sn-1 and sn-2 positions. The reaction starts from a glycerone phosphate (dihydroxyacetone phosphate) produced in glycolysis. The glycerone phosphate is transformed to a sn-glycerol 3-phosphate (glycerol 3 phosphate) by NADPH driven glycerol-3-phosphate dehydrogenase. Sn-glycerol 3-phosphate is transformed to a 1-acyl-sn-glycerol 3-phosphate(1-oleyl-2-lyso-phosphatidate , 1-palmitoylglycerol 3-phosphate , 1-stearoyl-sn-glycerol 3-phosphate). This can be achieve by a sn-glycerol-3-phosphate 1-0-acyltransferase that interacts either with a long-chain acyl-CoA or with an acyl-[acp]. The 1-acyl-sn-glycerol 3-phosphate is transformed into a 1,2-diacyl-sn-glycerol 3-phosphate through a 1-acylglycerol-3-phosphate O-acyltransferase. This compound is then converted into a CPD-diacylglycerol through a CTP (phosphatidate cytididyltransferase. CPD-diacylglycerol can be transformed either to a L-1-phosphatidylserine or a L-1-phosphatidylglycerol-phosphate through a phosphatidylserine synthase or a phosphatidylglycerophosphate synthase respectively. The L-1-phosphatidylserine transforms into L-1-phosphatidylethanolamine through a phosphatidylserine decarboxylase, o the other hand L-1-phosphatidylglycerol-phosphate gets transformed into a L-1-phosphatidyl-glycerol through a phosphatidylglycerophosphatase. These 2 products combines produce a cardiolipin and a ethanolamine. The L-1 phosphatidyl-glycerol can also interact with cardiolipin synthase resulting in a glycerol and a cardiolipin.

## References
PMID 26443744